(aminomethyl)phosphonate degradation in an organism or community that the file does not name
Subsystem of GCA_013304445.1 (dienerlab/2026_strain_course), a genome-scale metabolic model of an organism or community that the file does not name. It holds 6 reactions and 2 genes.

reaction | equation | compartment | EC | gene rule | PMID
rxn00001_c0: diphosphate phosphohydrolase | H2O + PPi → 2 Phosphate + H+ | cytosol | 3.6.1.1 | JAAITA010000014_1_17 | -
rxn00106_c0: Triphosphate phosphohydrolase | H2O + Triphosphate → PPi + Phosphate + H+ | cytosol | 3.6.1.1 | JAAITA010000014_1_17 | -
rxn00139_c0: AMP:diphosphate phospho-D-ribosyltransferase | PRPP + Adenine → PPi + H+ + AMP | cytosol | 2.4.2.7 | JAAITA010000005_1_26 | -
rxn00915_c0: GMP:diphosphate 5-phospho-alpha-D-ribosyltransferase | PRPP + Guanine → PPi + H+ + GMP | cytosol | 2.4.2.22 | JAAITA010000005_1_26 | -
rxn03039_c0: 1-(5'-Phosphoribosyl)-5-amino-4-imidazolecarboxamide:pyrophosphate phosphoribosyltransferase | PRPP + 5-Amino-4-imidazolecarboxyamide → PPi + H+ + AICAR | cytosol | 2.4.2.7 | JAAITA010000005_1_26 | -
rxn12778_c0: adenine phosphoribosyltransferase | PPi + H+ + AICAR ⇌ PRPP + C04051 | cytosol | 2.4.2.7 | JAAITA010000005_1_26 | -